AGORA2 Streptococcus agalactiae GB00911: Tetrahydrobiopterin metabolism
Organism: Streptococcus agalactiae GB00911
4 reactions and 4 genes.

- GTP + H2O → 7,8-dihydroneopterin 3-triphosphate(4-) + Formate + H+ in the cytosol. GTP Cyclohydrolase I (EC 3.5.4.16), encoded by 1154947.3.979_1.peg.
- 4a-hydroxytetrahydrobiopterin → 6,7-dihydrobiopterin + H2O in the cytosol. Tetrahydrobiopterin-4A-Carbinolamine Dehydratase, encoded by WP_000403410.1.
- 6,7-dihydrobiopterin + H+ + NADH → NAD+ + 5,6,7,8-tetrahydrobiopterin in the cytosol. 6, 7-Dihydropteridine Reductase (EC 1.5.1.34), encoded by SAG0356_RS114560 or SAG0356_RS114360.
- 6,7-dihydrobiopterin + H+ + NADPH → NADP+ + 5,6,7,8-tetrahydrobiopterin in the cytosol. NADPH:6, 7-Dihydropteridine Oxidoreductase Ec:1.5.1.34, encoded by SAG0356_RS114560 or SAG0356_RS114360.

Genes: SAG0356_RS114560, SAG0356_RS114360, 1154947.3.979_1.peg, WP_000403410.1